Butanoate metabolism in Clostridium ljungdahlii DSM 13528
Subsystem of Clostridium ljungdahlii DSM 13528_GCF_000143685.1.seed (wupeng1998/PEAR), a genome-scale metabolic model of Clostridium ljungdahlii DSM 13528. It holds 4 reactions and 5 genes.
The model file names no subsystems; reactions are grouped by the subsystem or pathway that their identifiers have in BiGG, VMH, KEGG or MetaCyc, so a group may be only a fragment of its pathway.

1. rxn02527, EC 1.1.1.-
   NADH + H+ + Butanal <-> NAD + n-Butanol  (cytosol)
   Genes: WP_013238994.1

2. 4-Hydroxybutanoate:NAD+ oxidoreductase, EC 1.1.1.61, 1.2.1.16
   NAD + 4-Hydroxybutanoate <-> NADH + H+ + 4-Oxobutanoate  (cytosol)
   Genes: WP_013240491.1

3. (R,R)-Butane-2,3-diol:NAD+ oxidoreductase, EC 1.1.1.4
   NAD + BDOH <-> NADH + H+ + (-)-acetoin  (cytosol)
   Genes: WP_013239232.1 or WP_013238970.1

4. (S)-2-Hydroxy-2-methyl-3-oxobutanoate carboxy-lyase, EC 4.1.1.5
   H+ + (2S)-2-hydroxy-2-methyl-3-oxobutanoate -> CO2 + (-)-acetoin  (cytosol)
   Genes: WP_013237503.1

Genes: WP_013238994.1, WP_013240491.1, WP_013239232.1, WP_013238970.1, WP_013237503.1